Transport, extracellular in Agathobaculum desmolans ATCC 43058
Subsystem of EMBL GEMs Agathobaculum desmolans ATCC 43058, a genome-scale metabolic model of Agathobaculum desmolans ATCC 43058. It holds 31 reactions and 12 genes.
The model file names no subsystems; reactions are grouped by the subsystem or pathway that their identifiers have in BiGG, VMH, KEGG or MetaCyc, so a group may be only a fragment of its pathway.

1. Acetoacetate transport via proton symport (ACACt2)
   Acetoacetate [extracellular space] + H+ [extracellular space] ⇌ Acetoacetate [cytosol] + H+ [cytosol]

2. Acetaldehyde reversible transport (ACALDt)
   Acetaldehyde [extracellular space] ⇌ Acetaldehyde [cytosol]
   Genes: none (spontaneous)

3. L alanine reversible transport via proton symport (ALAt2r)
   L-Alanine [extracellular space] + H+ [extracellular space] ⇌ L-Alanine [cytosol] + H+ [cytosol]
   Genes: WP_031473579.1 or WP_034971739.1

4. Alanine-Sodium symporter (ALAt4)
   L-Alanine [extracellular space] + Sodium [extracellular space] → L-Alanine [cytosol] + Sodium [cytosol]
   Genes: WP_031473579.1

5. D arabinose reversible transport (ARAB_Dt)
   D Arabinose [extracellular space] ⇌ D Arabinose [cytosol]

6. Benzoate transport (diffusion) (BZt)
   Benzoate [extracellular space] ⇌ Benzoate [cytosol]
   Genes: none (spontaneous)

7. Lysine/Cadaverine antiporter (CADVt)
   1,5-Diaminopentane [cytosol] + H+ [extracellular space] + L-Lysine [extracellular space] → H+ [cytosol] + L-Lysine [cytosol] + 1,5-Diaminopentane [extracellular space]

8. Choline transport via proton symport (CHLt2)
   Choline [extracellular space] + H+ [extracellular space] ⇌ Choline [cytosol] + H+ [cytosol]
   Genes: WP_031476039.1

9. Citrate transport via succinate antiport (CITt7)
   Succinate [cytosol] + Citrate [extracellular space] → Citrate [cytosol] + Succinate [extracellular space]

10. CO2 transporter via diffusion (CO2t)
   CO2 [extracellular space] ⇌ CO2 [cytosol]
   Genes: none (spontaneous)

11. Cytidine transport in via sodium symport (CYTDt4)
   Cytidine [extracellular space] + Sodium [extracellular space] → Cytidine [cytosol] + Sodium [cytosol]

12. Ethanolamine transport via diffusion  extracellular (ETHAt)
   Ethanolamine [extracellular space] ⇌ Ethanolamine [cytosol]

13. Glycine reversible transport via proton symport (GLYt2r)
   Glycine [extracellular space] + H+ [extracellular space] ⇌ Glycine [cytosol] + H+ [cytosol]
   Genes: WP_031473579.1 or WP_031476039.1

14. Guanine reversible transport via proton symport (GUAt2r)
   Guanine [extracellular space] + H+ [extracellular space] → Guanine [cytosol] + H+ [cytosol]
   Genes: WP_031475685.1

15. H2O transport via diffusion (H2Ot)
   H2O [extracellular space] ⇌ H2O [cytosol]
   Genes: none (spontaneous)

16. H2St
   Hydrogen sulfide [extracellular space] ⇌ Hydrogen sulfide [cytosol]
   Genes: none (spontaneous)

17. Hypoxanthine reversible transport via proton symport (HXANt2r)
   H+ [extracellular space] + Hypoxanthine [extracellular space] → H+ [cytosol] + Hypoxanthine [cytosol]
   Genes: WP_031475685.1

18. Indole transport via proton symport, reversible (INDOLEt2r)
   H+ [extracellular space] + Indole [extracellular space] ⇌ H+ [cytosol] + Indole [cytosol]

19. Potassium reversible transport  via proton symport (Kt2r)
   H+ [extracellular space] + Potassium [extracellular space] → H+ [cytosol] + Potassium [cytosol]
   Genes: WP_031472088.1 or WP_031476420.1 or (WP_031472088.1 and WP_078096847.1)

20. Maltotetraose transport via ABC system (MALTTTRabc), EC 3.6.3
   ATP [cytosol] + H2O [cytosol] + Maltotetraose [extracellular space] → ADP [cytosol] + H+ [cytosol] + Maltotetraose [cytosol] + Phosphate [cytosol]

21. Sodium proton antiporter  HNA is 11 (NAt3_1)
   Sodium [cytosol] + H+ [extracellular space] → H+ [cytosol] + Sodium [extracellular space]
   Genes: WP_031475240.1 or WP_051643202.1

22. Ammonia reversible transport (NH4t)
   Ammonium [extracellular space] ⇌ Ammonium [cytosol]
   Genes: WP_078096975.1 (can also be spontaneous)

23. NMN permease (NMNP)
   NMN [extracellular space] → NMN [cytosol]

24. NMN transport via NMN glycohydrolase (NMNt7), EC 3.2.2.14
   H2O [cytosol] + NMN [extracellular space] → H+ [cytosol] + Nicotinamide [cytosol] + Alpha-D-Ribose 5-phosphate [cytosol]

25. O2 transport  diffusion (O2t)
   O2 [extracellular space] ⇌ O2 [cytosol]
   Genes: none (spontaneous)

26. Pantothenate sodium symporter (PNTOt4)
   Sodium [extracellular space] + (R)-Pantothenate [extracellular space] ⇌ Sodium [cytosol] + (R)-Pantothenate [cytosol]
   Genes: WP_051643259.1

27. L proline reversible transport via proton symport (PROt2r)
   H+ [extracellular space] + L-Proline [extracellular space] ⇌ H+ [cytosol] + L-Proline [cytosol]
   Genes: WP_031474578.1

28. Na+/Proline-L symporter (PROt4)
   Sodium [extracellular space] + L-Proline [extracellular space] → Sodium [cytosol] + L-Proline [cytosol]
   Genes: WP_031474578.1

29. Spermidine transport out via proton antiport (SPMDt3)
   Spermidine [cytosol] + H+ [extracellular space] → H+ [cytosol] + Spermidine [extracellular space]

30. Thiamine transport in via proton symport (THMt2)
   H+ [extracellular space] + Thiamin [extracellular space] → H+ [cytosol] + Thiamin [cytosol]

31. Urea transport via facilitate diffusion (UREAt)
   Urea [extracellular space] ⇌ Urea [cytosol]

Genes: WP_031473579.1, WP_034971739.1, WP_031476039.1, WP_031475685.1, WP_031472088.1, WP_031476420.1, WP_078096847.1, WP_031475240.1, WP_051643202.1, WP_078096975.1, WP_051643259.1, WP_031474578.1